# beta-Lactam resistance - Chlamydia trachomatis L2/434/Bu
KEGG pathway ctb01501
Organism: Chlamydia trachomatis L2/434/Bu (Prokaryotes > Bacteria > Chlamydiota > Chlamydia)
The steps and any description are KEGG's general ones. This genome's genes are matched to them by orthology.
Class: Human Diseases > Drug resistance: antimicrobial

[Interactions and regulation (reference wiring, genes placed by orthology)]
- beta-Lactam antibiotics inhibits pbp.
- beta-Lactam antibiotics indirectly activates oppA3 group (oppA3, oppB, oppC, oppF, oppD).

[Genes]
- oppA3 (CTL0450): oligopeptide transport system binding protein [K15580]
- oppB (CTL0451): oligopeptide transport system membrane permease [K15581]
- oppC (CTL0452): oligopeptide transport system membrane permease [K15582]
- oppF (CTL0454): oligopeptide transport system ATP-binding protein [K15583]
- oppD (CTL0453): oligopeptide transport system ATP-binding protein [K10823]
- pbp (CTL0522): penicillin-binding protein [K03587; EC 3.4.16.4]
